A KEGG organism pathway
Organism: Pandoraea pnomenusa DSM 16536 (Prokaryotes > Bacteria > Betaproteobacteria > Pandoraea)
Genes are placed on KEGG's reference pathway by orthology. The organism may not use every step.

Interactions and regulation (reference wiring, genes placed by orthology):
* Key: -> activation, -| inhibition, => induced expression, =| repressed expression, --- binding, -+- dissociation, ..> indirect effect, -/- lost interaction, ... state change.
* Sulfate/Thiosulfate is linked to the complex of LV28_00605 [cysW] + LV28_00600 [cysU] (relation type not given)
* Orthophosphate is linked to the complex of LV28_06105 [pstB] + pstA + pstC + LV28_06120 [pstS] (relation type not given)
* Orthophosphoric monoester is linked to the complex of LV28_17150 [phnC] + LV28_17165 [phnE] + LV28_17155 [phnD] (relation type not given)
* Taurine is linked to the complex of LV28_17995 [tauB] + LV28_02660 [tauC]/LV28_17990 [tauC] + LV28_02655 [tauA]/LV28_18000 [tauA] (relation type not given)
* Alkanesulfonate is linked to the complex of LV28_09245 [ssuB]/LV28_13790 [ssuB]/LV28_24255 [ssuB] + LV28_09250 [ssuC]/LV28_13785 [ssuC]/LV28_24265 [ssuC] + LV28_09255 [ssuA] group (LV28_09255 [ssuA], LV28_13795 [ssuA], LV28_23095 [ssuA], LV28_24250 [ssuA]) (relation type not given)
* L-Glutamate/L-Aspartate is linked to the complex of artP + LV28_18390 [gltJ] + LV28_18395 [gltK] + LV28_15875 [gltI]/LV28_18385 [gltI] (relation type not given)
* Fe3+ is linked to the complex of LV28_17270 [afuC]/LV28_20110 [afuC]/LV28_23075 [afuC] + LV28_17265 [afuB]/LV28_20100 [afuB]/LV28_23080 [afuB] + LV28_17275 [afuA]/LV28_20105 [afuA]/LV28_24145 [afuA] (relation type not given)
* Molybdate is linked to the complex of LV28_07545 [modC] + LV28_07540 [modB] + LV28_07270 [modA]/LV28_07535 [modA] (relation type not given)
* L-Cystine is linked to the complex of LV28_24475 [tcyB] + LV28_24480 [tcyA] (relation type not given)
* Betaine/Choline/L-Proline is linked to the complex of LV28_05525 [proV] + LV28_05530 [proW] + LV28_05535 [proX] (relation type not given)
* Betaine/Choline/L-Proline is linked to the complex of LV28_10790 [opuA] + LV28_10795 [opuBD]/LV28_10805 [opuBD] + LV28_10800 [opuC] (relation type not given)
* L-Valine/L-Leucine/L-Isoleucine is linked to the complex of livF group (livF, LV28_01520 [livF], LV28_03390 [livF], LV28_05025 [livF], LV28_06740 [livF], LV28_07205 [livF], LV28_07770 [livF], LV28_08805 [livF], LV28_14180 [livF], LV28_14230 [livF], LV28_14910 [livF], LV28_15575 [livF], LV28_22470 [livF], LV28_23055 [livF]) + livG group (livG, LV28_01515 [livG], LV28_07775 [livG], LV28_14185 [livG], LV28_19270 [livG], LV28_03395 [livG], LV28_05045 [livG], LV28_05780 [livG], LV28_06735 [livG], LV28_07200 [livG], LV28_08810 [livG], LV28_14235 [livG], LV28_14915 [livG], LV28_15570 [livG], LV28_22465 [livG], LV28_23050 [livG]) + livM group (livM, LV28_03400 [livM], LV28_05035 [livM], LV28_06730 [livM], LV28_07195 [livM], LV28_08815 [livM], LV28_14215 [livM], LV28_14920 [livM], LV28_15565 [livM], LV28_22480 [livM], LV28_23045 [livM]) + LV28_01510 [livH] group (LV28_01510 [livH], LV28_03405 [livH], LV28_05040 [livH], LV28_05790 [livH], LV28_06725 [livH], LV28_07190 [livH], LV28_07780 [livH], LV28_08820 [livH], LV28_14190 [livH], LV28_14220 [livH], LV28_14925 [livH], LV28_15560 [livH], LV28_19275 [livH], LV28_20305 [livH], LV28_22475 [livH], LV28_23040 [livH]) + LV28_01505 [livK] group (LV28_01505 [livK], LV28_02885 [livK], LV28_04585 [livK], LV28_04905 [livK], LV28_05030 [livK], LV28_05795 [livK], LV28_06715 [livK], LV28_07185 [livK], LV28_07785 [livK], LV28_08825 [livK], LV28_10300 [livK], LV28_13715 [livK], LV28_14200 [livK], LV28_14225 [livK], LV28_14930 [livK], LV28_15555 [livK], LV28_16500 [livK], LV28_19280 [livK], LV28_20310 [livK], LV28_20690 [livK], LV28_22295 [livK], LV28_22455 [livK], LV28_23035 [livK]) (relation type not given)
* D-Methionine is linked to the complex of LV28_20220 [metN] + LV28_20225 [metI] + LV28_05295 [metQ]/LV28_20230 [metQ] (relation type not given)
* Urea is linked to the complex of LV28_15785 [urtE] + LV28_15790 [urtD] + LV28_15795 [urtC] + LV28_15800 [urtB] + LV28_15805 [urtA] (relation type not given)
* Dipeptide/Heme/5-Aminolevulinate is linked to the complex of LV28_15715 [dppF] + dppD + LV28_15705 [dppC] + LV28_15700 [dppB] + LV28_05330 [dppA]/LV28_15690 [dppA] (relation type not given)
* Glutathione is linked to the complex of LV28_22020 [gsiA] + LV28_22035 [gsiD] + LV28_22030 [gsiC] + LV28_22025 [gsiB] (relation type not given)
* Phospholipid is linked to the complex of LV28_12605 [mlaF]/LV28_16575 [mlaF] + LV28_12600 [mlaE]/LV28_16570 [mlaE] + LV28_12585 [mlaC]/LV28_21745 [mlaC] + LV28_12595 [mlaD]/LV28_16580 [mlaD] + LV28_12580 [mlaB] (relation type not given)
* Adenosine/Inosine/Uridine is linked to the complex of LV28_01240 [bmpA] + LV28_01235 [nupC] + LV28_01225 [nupA] + LV28_01230 [nupB] (relation type not given)
* sn-Glycerol 3-phosphate is linked to the complex of LV28_08460 [ugpC] + LV28_08455 [ugpE]/LV28_22075 [ugpE] + LV28_08450 [ugpA]/LV28_22070 [ugpA] + LV28_08445 [ugpB]/LV28_22065 [ugpB] (relation type not given)

Genes:
* LV28_00595: sulfate transporter subunit [K23163]
* LV28_00600: sulfate transporter [K02046]
* LV28_00605: sulfate ABC transporter permease [K02047]
* LV28_02655: taurine ABC transporter substrate-binding protein [K15551]
* LV28_18000: taurine ABC transporter substrate-binding protein [K15551]
* LV28_02660: ABC transporter permease [K15552]
* LV28_17990: taurine ABC transporter permease [K15552]
* LV28_17995: nitrate ABC transporter ATP-binding protein [K10831; EC 7.6.2.7]
* LV28_09255: nitrate ABC transporter substrate-binding protein [K15553]
* LV28_13795: nitrate ABC transporter substrate-binding protein [K15553]
* LV28_23095: ABC transporter substrate-binding protein [K15553]
* LV28_24250: ABC transporter substrate-binding protein [K15553]
* LV28_09250: ABC transporter permease [K15554]
* LV28_13785: ABC transporter permease [K15554]
* LV28_24265: ABC transporter permease [K15554]
* LV28_09245: ABC transporter [K15555; EC 7.6.2.14]
* LV28_13790: mannosyltransferase [K15555; EC 7.6.2.14]
* LV28_24255: mannosyltransferase [K15555; EC 7.6.2.14]
* LV28_07270: molybdenum ABC transporter substrate-binding protein [K02020]
* LV28_07535: molybdenum ABC transporter substrate-binding protein [K02020]
* LV28_07540: molybdenum ABC transporter permease [K02018]
* LV28_07545: hypothetical protein [K02017; EC 7.3.2.5]
* LV28_17275: phosphonate ABC transporter substrate-binding protein [K02012]
* LV28_20105: ABC transporter substrate-binding protein [K02012]
* LV28_24145: Fe(3+) ABC transporter substrate-binding protein [K02012]
* LV28_17265: phosphonate ABC transporter permease [K02011]
* LV28_20100: ABC transporter permease [K02011]
* LV28_23080: iron ABC transporter permease [K02011]
* LV28_17270: amino acid ABC transporter substrate-binding protein [K02010; EC 7.2.2.7]
* LV28_20110: ABC transporter substrate-binding protein [K02010; EC 7.2.2.7]
* LV28_23075: ABC transporter ATP-binding protein [K02010; EC 7.2.2.7]
* LV28_05535: glycine/betaine ABC transporter [K02002]
* LV28_05530: glycine/betaine ABC transporter permease [K02001]
* LV28_05525: proline/glycine betaine ABC transporter ATP-binding protein [K02000; EC 7.6.2.9]
* LV28_10800: glycine/betaine ABC transporter substrate-binding protein [K05845]
* LV28_10795: choline ABC transporter permease [K05846]
* LV28_10805: glycine/betaine ABC transporter permease [K05846]
* LV28_10790: glycine/betaine ABC transporter ATP-binding protein [K05847; EC 7.6.2.9]
* LV28_12585: hypothetical protein [K07323]
* LV28_21745: ABC transporter [K07323]
* LV28_12595: outer membrane lipid asymmetry maintenance protein MlaD [K02067]
* LV28_16580: ABC transporter substrate-binding protein [K02067]
* LV28_12600: ABC transporter permease [K02066]
* LV28_16570: ABC transporter permease [K02066]
* LV28_12580: hypothetical protein [K07122]
* LV28_12605: ABC transporter ATP-binding protein [K02065]
* LV28_16575: ABC transporter ATP-binding protein [K02065]
* LV28_01240: hypothetical protein [K07335]
* LV28_01230: sugar ABC transporter permease [K23535]
* LV28_01235: ABC transporter permease [K23536]
* LV28_01225: ABC transporter [K23537]
* LV28_08445: glycerol-3-phosphate ABC transporter substrate-binding protein [K05813]
* LV28_22065: ABC transporter substrate-binding protein [K05813]
* LV28_08450: glycerol-3-phosphate transporter permease [K05814]
* LV28_22070: ABC transporter permease [K05814]
* LV28_08455: glycerol-3-phosphate transporter [K05815]
* LV28_22075: ABC transporter permease [K05815]
* LV28_08460: glycerol-3-phosphate ABC transporter ATP-binding protein [K05816; EC 7.6.2.10]
* LV28_06120: phosphate ABC transporter substrate-binding protein [K02040]
* pstC (LV28_06115): phosphate transporter permease subunit PstC [K02037]
* pstA (LV28_06110): phosphate transporter permease subunit PtsA [K02038]
* LV28_06105: phosphate ABC transporter ATP-binding protein [K02036; EC 7.3.2.1]
* LV28_17155: phosphonate ABC transporter substrate-binding protein [K02044]
* LV28_17165: phosphonate ABC transporter permease [K02042]
* LV28_17150: phosphonate ABC transporter ATP-binidng protein [K02041; EC 7.3.2.2]
* LV28_15875: ABC transporter [K10001]
* LV28_18385: ABC transporter [K10001]
* LV28_18395: amino acid ABC transporter permease [K10002]
* LV28_18390: amino acid ABC transporter permease [K10003]
* artP (LV28_18400): arginine transporter ATP-binding subunit [K10004; EC 7.4.2.1]
* LV28_24480: cysteine ABC transporter substrate-binding protein [K02424]
* LV28_24475: ABC transporter permease [K10009]
* LV28_01505: amino acid ABC transporter substrate-binding protein [K01999]
* LV28_02885: branched-chain amino acid ABC transporter substrate-binding protein [K01999]
* LV28_04585: ABC transporter permease [K01999]
* LV28_04905: branched chain amino acid ABC transporter substrate-binding protein [K01999]
* LV28_05030: ABC transporter permease [K01999]
* LV28_05795: ABC transporter substrate-binding protein [K01999]
* LV28_06715: ABC transporter substrate-binding protein [K01999]
* LV28_07185: ABC transporter substrate-binding protein [K01999]
* LV28_07785: branched-chain amino acid ABC transporter substrate-binding protein [K01999]
* LV28_08825: branched chain amino acid ABC transporter substrate-binding protein [K01999]
* LV28_10300: ABC transporter permease [K01999]
* LV28_13715: branched chain amino acid ABC transporter substrate-binding protein [K01999]
* LV28_14200: branched-chain amino acid ABC transporter substrate-binding protein [K01999]
* LV28_14225: ABC transporter permease [K01999]
* LV28_14930: branched-chain amino acid ABC transporter substrate-binding protein [K01999]
* LV28_15555: ABC transporter substrate-binding protein [K01999]
* LV28_16500: branched-chain amino acid ABC transporter substrate-binding protein [K01999]
* LV28_19280: ethanolamine utilization protein EutN [K01999]
* LV28_20310: branched chain amino acid ABC transporter substrate-binding protein [K01999]
* LV28_20690: branched-chain amino acid ABC transporter substrate-binding protein [K01999]
* LV28_22295: ABC transporter permease [K01999]
* LV28_22455: ABC transporter permease [K01999]
* LV28_23035: ABC transporter substrate-binding protein [K01999]
* LV28_01510: ABC transporter permease [K01997]
* LV28_03405: ABC transporter permease [K01997]
* LV28_05040: ABC transporter permease [K01997]
* LV28_05790: branched-chain amino acid ABC transporter permease [K01997]
* LV28_06725: ABC transporter permease [K01997]
* LV28_07190: ABC transporter permease [K01997]
* LV28_07780: ABC transporter permease [K01997]
* LV28_08820: ABC transporter permease [K01997]
* LV28_14190: ABC transporter permease [K01997]
* LV28_14220: ABC transporter permease [K01997]
* LV28_14925: ABC transporter permease [K01997]
* LV28_15560: ABC transporter permease [K01997]
* LV28_19275: ABC transporter permease [K01997]
* LV28_20305: branched-chain amino acid transporter permease subunit LivH [K01997]
* LV28_22475: ABC transporter permease [K01997]
* LV28_23040: ABC transporter permease [K01997]
* LV28_01515: ABC transporter [K01995]
* LV28_03400: ABC transporter permease [K01998]
* LV28_05035: ABC transporter permease [K01998]
* LV28_06730: ABC transporter permease [K01998]
* LV28_07195: ABC transporter permease [K01998]
* LV28_07775: hypothetical protein [K01995]
* LV28_08815: ABC transporter ATP-binding protein [K01998]
* LV28_14185: hypothetical protein [K01995]
* LV28_14215: ABC transporter permease [K01998]
* LV28_14920: ABC transporter permease [K01998]
* LV28_15565: ABC transporter permease [K01998]
* LV28_19270: ABC transporter [K01995]
* livM (LV28_20300): branched-chain amino acid ABC transporter permease [K01998]
* LV28_22480: ABC transporter permease [K01998]
* LV28_23045: amino acid ABC transporter [K01998]
* LV28_03395: ABC transporter ATP-binding protein [K01995]
* LV28_05045: ABC transporter ATP-binding protein [K01995]
* LV28_05780: ABC transporter ATP-binding protein [K01995]
* LV28_06735: ABC transporter ATP-binding protein [K01995]
* LV28_07200: ABC transporter ATP-binding protein [K01995]
* LV28_08810: ABC transporter ATP-binding protein [K01995]
* LV28_14235: ABC transporter ATP-binding protein [K01995]
* LV28_14915: ABC transporter ATP-binding protein [K01995]
* LV28_15570: ABC transporter ATP-binding protein [K01995]
* livG (LV28_20295): ABC transporter ATP-binding protein [K01995]
* LV28_22465: ABC transporter ATP-binding protein [K01995]
* LV28_23050: ABC transporter ATP-binding protein [K01995]
* LV28_01520: ABC transporter ATP-binding protein [K01996]
* LV28_03390: ABC transporter ATP-binding protein [K01996]
* LV28_05025: ABC transporter ATP-binding protein [K01996]
* livF (LV28_05775): ABC transporter ATP-binding protein [K01996]
* LV28_06740: ABC transporter ATP-binding protein [K01996]
* LV28_07205: ABC transporter ATP-binding protein [K01996]
* LV28_07770: ABC transporter ATP-binding protein [K01996]
* LV28_08805: ABC transporter ATP-binding protein [K01996]
* LV28_14180: ABC transporter ATP-binding protein [K01996]
* LV28_14230: ABC transporter ATP-binding protein [K01996]
* LV28_14910: ABC transporter ATP-binding protein [K01996]
* LV28_15575: ABC transporter ATP-binding protein [K01996]
* livF (LV28_20290): ABC transporter ATP-binding protein [K01996]
* LV28_22470: ABC transporter ATP-binding protein [K01996]
* LV28_23055: ABC transporter ATP-binding protein [K01996]
* LV28_05295: metal ABC transporter substrate-binding protein [K02073]
* LV28_20230: metal ABC transporter substrate-binding protein [K02073]
* LV28_20225: DL-methionine transporter permease subunit [K02072]
* LV28_20220: phosphate ABC transporter ATP-binding protein [K02071]
* LV28_15805: branched-chain amino acid ABC transporter substrate-binding protein [K11959]
* LV28_15800: urea ABC transporter permease [K11960]
* LV28_15795: urea ABC transporter permease subunit UrtC [K11961]
* LV28_15790: urea ABC transporter ATP-binding protein UrtD [K11962]
* LV28_15785: urea ABC transporter ATP-binding subunit UrtE [K11963]
* LV28_05330: peptide ABC transporter substrate-binding protein [K12368]
* LV28_15690: peptide ABC transporter substrate-binding protein [K12368]
* LV28_15700: peptide ABC transporter permease [K12369]
* LV28_15705: peptide transporter [K12370]
* dppD (LV28_15710): peptide ABC transporter ATP-binding protein [K12371]
* LV28_15715: peptide ABC transporter ATP-binding protein [K12372]
* LV28_22025: glutathione ABC transporter substrate-binding protein [K13889]
* LV28_22030: glutathione ABC transporter permease [K13890]
* LV28_22035: glutathione ABC transporter permease [K13891]
* LV28_22020: glutathione ABC transporter ATP-binding protein [K13892]
* LV28_24115: peptide ABC transporter substrate-binding protein [K13893]

This pathway is ABC transporters - Pandoraea pnomenusa DSM 16536.
KEGG pathway ppnm02010
Class: Environmental Information Processing > Membrane transport

The ATP-binding cassette (ABC) transporters form one of the largest known protein families, and are widespread in bacteria, archaea, and eukaryotes. They couple ATP hydrolysis to active transport of a wide variety of substrates such as ions, sugars, lipids, sterols, peptides, proteins, and drugs. The structure of a prokaryotic ABC transporter usually consists of three components; typically two integral membrane proteins each having six transmembrane segments, two peripheral proteins that bind and hydrolyze ATP, and a periplasmic (or lipoprotein) substrate-binding protein. Many of the genes for the three components form operons as in fact observed in many bacterial and archaeal genomes. On the other hand, in a typical eukaryotic ABC transporter, the membrane spanning protein and the ATP-binding protein are fused, forming a multi-domain protein with the membrane-spanning domain (MSD) and the nucleotide-binding domain (NBD).
